Glyoxylate and dicarboxylate metabolism in Synechocystis sp. PCC 6803
Subsystem of Synechocystis_6803 (krotlkpt/syn-growth-fit), a genome-scale metabolic model of Synechocystis sp. PCC 6803. It holds 6 reactions and 5 genes.
The model file names no subsystems; reactions are grouped by the subsystem or pathway that their identifiers have in BiGG, VMH, KEGG or MetaCyc, so a group may be only a fragment of its pathway.

1. 2-dehydro-3-deoxy-phosphogluconate aldolase, EC 4.1.3.16
   D-4-Hydroxy-2-oxoglutarate → Pyruvate + Glyoxylate  (cytosol)
   Genes: sll0107

2. Serine-glyoxilate aminotransferase, EC 2.6.1.45
   L-Serine + Glyoxylate ⇌ Hydroxypyruvate + Glycine  (cytosol)
   Genes: sll1559

3. Glyoxylate dehydrogenase, EC 1.2.3.5
   Glyoxylate + Oxygen + H2O → Oxalate + H2O2 + H+  (cytosol)
   Genes: sll1556

4. Tartronate semialdehyde reductase (NADP), EC 1.1.1.60
   2-Hydroxy-3-oxopropanoate + NADPH + H+ → D-Glycerate + NADP+  (cytosol)
   Genes: slr0229

5. PT0027, EC 1.2.2.1
   Formate [cytosol] + 2 Oxidized plastocyanin [thylakoid] → CO2 [cytosol] + 2 Reduced plastocyanin [thylakoid] + H+ [cytosol]
   Genes: sll1359

6. PT0034, EC 1.2.2.1
   Formate [cytosol] + 2 Oxidized plastocyanin [periplasm] → CO2 [cytosol] + 2 Reduced plastocyanin [periplasm] + H+ [cytosol]
   Genes: sll1359